Lipid & Cell Wall Metabolism in Acidaminococcus fermentans DSM 20731
Subsystem of Acidaminococcus fermentans DSM 20731 (complicatedZ/CGP), a genome-scale metabolic model of Acidaminococcus fermentans DSM 20731. It holds 5 reactions.
The model file names no subsystems; reactions are grouped by the subsystem or pathway that their identifiers have in BiGG, VMH, KEGG or MetaCyc, so a group may be only a fragment of its pathway.

1. GGGPS
   2-trans,6-trans,10-trans-geranylgeranyl diphosphate(3-) + Glycerol 3-phosphate → (S)-3-O-geranylgeranylglyceryl phosphate + Diphosphate  (cytosol)

2. DGGGPS
   2-trans,6-trans,10-trans-geranylgeranyl diphosphate(3-) + (S)-3-O-geranylgeranylglyceryl phosphate → Digeranylgeranylglyceryl phosphate + Diphosphate  (cytosol)

3. CDGGGS
   CTP + Digeranylgeranylglyceryl phosphate + proton → CDP-2,3-digeranylgeranyl-sn-glycerol + Diphosphate  (cytosol)

4. CDGGIPT
   CDP-2,3-digeranylgeranyl-sn-glycerol + myo-inositol → CMP + 2,3-di-O-geranyl-sn-glycero-1-phospho-myo-inositol + proton  (cytosol)

5. ATIH
   2,3-di-O-geranyl-sn-glycero-1-phospho-myo-inositol + 8 proton + 8 Nicotinamide adenine dinucleotide phosphate - reduced → 2,3-O-phytanyl-sn-glycero-1-phospho-myo-inositol + 8 Nicotinamide adenine dinucleotide phosphate  (cytosol)